One subsystem of Core39765.1 SEED model (ModelSEED/ProjectNotebooks), a genome-scale metabolic model of Hydrogenovibrio crunogenus: 6 reactions and 6 genes.

- H2O + 4 Porphobilinogen -> 4 NH3 + Hydroxymethylbilane in the cytosol. Porphobilinogen ammonia-lyase (polymerizing) (EC 2.5.1.61), encoded by peg.2271.
- Hydroxymethylbilane <-> H2O + UroporphyrinogenIII in the cytosol. Hydroxymethylbilane hydro-lyase(cyclizing) (EC 4.2.1.75), encoded by peg.2270.
- 2 S-Adenosyl-L-methionine + UroporphyrinogenIII <-> 2 S-Adenosyl-homocysteine + 2 H+ + Precorrin 2 in the cytosol. S-Adenosyl-L-methionine:uroporphyrin-III C-methyltransferase (EC 2.1.1.107), encoded by peg.2310.
- O2 + 2 H+ + CoproporphyrinogenIII <-> 2 H2O + 2 CO2 + ProtoporphyrinogenIX in the cytosol. Coproporphyrinogen:oxygen oxidoreductase(decarboxylating) (EC 1.3.3.3), encoded by peg.760.
- 2 S-Adenosyl-L-methionine + CoproporphyrinogenIII <-> 2 CO2 + 2 L-Methionine + ProtoporphyrinogenIX + 2 5'-Deoxyadenosine in the cytosol. coproporphyrinogen-III:S-adenosyl-L-methionine (EC 1.3.99.22), encoded by peg.168.
- 5-Aminolevulinate <-> L-Glutamate1-semialdehyde in the cytosol. (S)-4-Amino-5-oxopentanoate 4,5-aminomutase (EC 5.4.3.8), encoded by peg.1040.

Subsystem: Heme and Siroheme Biosynthesis